Pathway: Peptidoglycan biosynthesis - Tissierella sp. Yu-01
KEGG pathway tis00550
Organism: Tissierella sp. Yu-01 (Prokaryotes > Bacteria > other Bacillota > Tissierella)
The steps and any description are KEGG's general ones. This genome's genes are matched to them by orthology.
Class: Metabolism > Glycan biosynthesis and metabolism

## Reactions
- UDP-N-acetyl-alpha-D-glucosamine => UDP-N-acetyl-3-(1-carboxyvinyl)-D-glucosamine. Phosphoenolpyruvate + UDP-N-acetyl-alpha-D-glucosamine <=> UDP-N-acetyl-3-(1-carboxyvinyl)-D-glucosamine + Orthophosphate (R00660, EC 2.5.1.7). Catalysed by UDP-N-acetylglucosamine 1-carboxyvinyltransferase: murA (P3962_03500), murA (P3962_13320).
- UDP-N-acetyl-3-(1-carboxyvinyl)-D-glucosamine => UDP-N-acetylmuramate. UDP-N-acetylmuramate + NAD+ <=> UDP-N-acetyl-3-(1-carboxyvinyl)-D-glucosamine + NADH + H+ (R03191, EC 1.3.1.98). Catalysed by UDP-N-acetylmuramate dehydrogenase: murB (P3962_00915).
- UDP-N-acetylmuramate => UDP-N-acetylmuramoyl-L-alanine. ATP + UDP-N-acetylmuramate + L-Alanine <=> ADP + Orthophosphate + UDP-N-acetylmuramoyl-L-alanine (R03193, EC 6.3.2.8). Catalysed by UDP-N-acetylmuramate--alanine ligase: murC (P3962_08375).
- UDP-N-acetylmuramoyl-L-alanine => UDP-N-acetylmuramoyl-L-alanyl-D-glutamate. ATP + UDP-N-acetylmuramoyl-L-alanine + D-Glutamate <=> ADP + Orthophosphate + UDP-N-acetylmuramoyl-L-alanyl-D-glutamate (R02783, EC 6.3.2.9). Catalysed by UDP-N-acetylmuramoylalanine--D-glutamate ligase: murD (P3962_03485).
- UDP-N-acetylmuramoyl-L-alanyl-gamma-D-glutamyl-L-lysine + D-Alanyl-D-alanine => UDPMurNAc(oyl-L-Ala-D-gamma-Glu-L-Lys-D-Ala-D-Ala). ATP + UDP-N-acetylmuramoyl-L-alanyl-gamma-D-glutamyl-L-lysine + D-Alanyl-D-alanine <=> ADP + Orthophosphate + UDPMurNAc(oyl-L-Ala-D-gamma-Glu-L-Lys-D-Ala-D-Ala) (R04573, EC 6.3.2.10). Catalysed by UDP-N-acetylmuramoyl-tripeptide--D-alanyl-D-alanine ligase: P3962_06510.
- UDPMurNAc(oyl-L-Ala-D-gamma-Glu-L-Lys-D-Ala-D-Ala) + di-trans,poly-cis-Undecaprenyl phosphate => MurAc(oyl-L-Ala-D-gamma-Glu-L-Lys-D-Ala-D-Ala)-diphospho-undecaprenol. UDPMurNAc(oyl-L-Ala-D-gamma-Glu-L-Lys-D-Ala-D-Ala) + di-trans,poly-cis-Undecaprenyl phosphate <=> UMP + MurAc(oyl-L-Ala-D-gamma-Glu-L-Lys-D-Ala-D-Ala)-diphospho-undecaprenol (R05629, EC 2.7.8.13). Catalysed by phospho-N-acetylmuramoyl-pentapeptide-transferase: mraY (P3962_03480).
- MurAc(oyl-L-Ala-D-gamma-Glu-L-Lys-D-Ala-D-Ala)-diphospho-undecaprenol => Undecaprenyl-diphospho-N-acetylmuramoyl-(N-acetylglucosamine)-L-alanyl-gamma-D-glutamyl-L-lysyl-D-alanyl-D-alanine. MurAc(oyl-L-Ala-D-gamma-Glu-L-Lys-D-Ala-D-Ala)-diphospho-undecaprenol + UDP-N-acetyl-alpha-D-glucosamine <=> Undecaprenyl-diphospho-N-acetylmuramoyl-(N-acetylglucosamine)-L-alanyl-gamma-D-glutamyl-L-lysyl-D-alanyl-D-alanine + UDP (R05662, EC 2.4.1.227). Catalysed by UDP-N-acetylglucosamine--N-acetylmuramyl-(pentapeptide) pyrophosphoryl-undecaprenol N-acetylglucosamine transferase: murG (P3962_03495).
- UDP-N-acetylmuramoyl-L-alanyl-D-glutamate => UDP-N-acetylmuramoyl-L-alanyl-gamma-D-glutamyl-meso-2,6-diaminopimelate. ATP + UDP-N-acetylmuramoyl-L-alanyl-D-glutamate + meso-2,6-Diaminoheptanedioate <=> ADP + Orthophosphate + UDP-N-acetylmuramoyl-L-alanyl-gamma-D-glutamyl-meso-2,6-diaminopimelate (R02788, EC 6.3.2.13). Catalysed by UDP-N-acetylmuramoyl-L-alanyl-D-glutamate--2,6-diaminopimelate ligase: P3962_03475, murE (P3962_09410).
- UDP-N-acetylmuramoyl-L-alanyl-gamma-D-glutamyl-meso-2,6-diaminopimelate + D-Alanyl-D-alanine => UDP-N-acetylmuramoyl-L-alanyl-D-glutamyl-6-carboxy-L-lysyl-D-alanyl-D-alanine. ATP + UDP-N-acetylmuramoyl-L-alanyl-gamma-D-glutamyl-meso-2,6-diaminopimelate + D-Alanyl-D-alanine <=> ADP + Orthophosphate + UDP-N-acetylmuramoyl-L-alanyl-D-glutamyl-6-carboxy-L-lysyl-D-alanyl-D-alanine (R04617, EC 6.3.2.10). Catalysed by UDP-N-acetylmuramoyl-tripeptide--D-alanyl-D-alanine ligase: P3962_06510.
- UDP-N-acetylmuramoyl-L-alanyl-D-glutamyl-6-carboxy-L-lysyl-D-alanyl-D-alanine + di-trans,poly-cis-Undecaprenyl phosphate => Undecaprenyl-diphospho-N-acetylmuramoyl-L-alanyl-D-glutamyl-meso-2,6-diaminopimeloyl-D-alanyl-D-alanine. UDP-N-acetylmuramoyl-L-alanyl-D-glutamyl-6-carboxy-L-lysyl-D-alanyl-D-alanine + di-trans,poly-cis-Undecaprenyl phosphate <=> UMP + Undecaprenyl-diphospho-N-acetylmuramoyl-L-alanyl-D-glutamyl-meso-2,6-diaminopimeloyl-D-alanyl-D-alanine (R05630, EC 2.7.8.13). Catalysed by phospho-N-acetylmuramoyl-pentapeptide-transferase: mraY.
- Undecaprenyl-diphospho-N-acetylmuramoyl-L-alanyl-D-glutamyl-meso-2,6-diaminopimeloyl-D-alanyl-D-alanine => Undecaprenyl-diphospho-N-acetylmuramoyl-(N-acetylglucosamine)-L-alanyl-D-glutamyl-meso-2,6-diaminopimeloyl-D-alanyl-D-alanine. Undecaprenyl-diphospho-N-acetylmuramoyl-L-alanyl-D-glutamyl-meso-2,6-diaminopimeloyl-D-alanyl-D-alanine + UDP-N-acetyl-alpha-D-glucosamine <=> Undecaprenyl-diphospho-N-acetylmuramoyl-(N-acetylglucosamine)-L-alanyl-D-glutamyl-meso-2,6-diaminopimeloyl-D-alanyl-D-alanine + UDP (R05032, EC 2.4.1.227). Catalysed by UDP-N-acetylglucosamine--N-acetylmuramyl-(pentapeptide) pyrophosphoryl-undecaprenol N-acetylglucosamine transferase: murG.
- UDP-N-acetyl-3-(1-carboxyvinyl)-D-glucosamine => UDP-N-acetylmuramate. UDP-N-acetylmuramate + NADP+ <=> UDP-N-acetyl-3-(1-carboxyvinyl)-D-glucosamine + NADPH + H+ (R03192, EC 1.3.1.98). Catalysed by UDP-N-acetylmuramate dehydrogenase: murB.
- D-Alanine <=> D-Alanyl-D-alanine. ATP + 2 D-Alanine <=> ADP + Orthophosphate + D-Alanyl-D-alanine (R01150, EC 6.3.2.4). Catalysed by D-alanine-D-alanine ligase: P3962_06505, P3962_10210.
- trans,trans-Farnesyl diphosphate => di-trans,poly-cis-Undecaprenyl diphosphate. trans,trans-Farnesyl diphosphate + 8 Isopentenyl diphosphate <=> di-trans,poly-cis-Undecaprenyl diphosphate + 8 Diphosphate (R06447, EC 2.5.1.31). Catalysed by undecaprenyl diphosphate synthase: P3962_04190, P3962_12635.
- di-trans,poly-cis-Undecaprenyl diphosphate => di-trans,poly-cis-Undecaprenyl phosphate. di-trans,poly-cis-Undecaprenyl diphosphate + H2O <=> di-trans,poly-cis-Undecaprenyl phosphate + Orthophosphate (R05627, EC 3.6.1.27). Catalysed by undecaprenyl-diphosphatase: P3962_00200.

## Other genes on the map
- P3962_03360: PBP1A family penicillin-binding protein [K05366; EC 2.4.99.28, 3.4.16.4]
- P3962_02295: FtsW/RodA/SpoVE family cell cycle protein [K03588; EC 2.4.99.28]
- ftsW (P3962_03490): putative lipid II flippase FtsW [K03588; EC 2.4.99.28]
- rodA (P3962_06685): rod shape-determining protein RodA [K05837; EC 2.4.99.28]
- P3962_03685: penicillin-binding transpeptidase domain-containing protein [K05515; EC 3.4.16.4]
- P3962_03470: penicillin-binding transpeptidase domain-containing protein [K08384]
- P3962_02300: penicillin-binding transpeptidase domain-containing protein [K05364]
- P3962_02860: D-alanyl-D-alanine carboxypeptidase [K07258; EC 3.4.16.4]
- P3962_03880: D-alanyl-D-alanine carboxypeptidase [K07258; EC 3.4.16.4]
- P3962_03900: D-alanyl-D-alanine carboxypeptidase [K07258; EC 3.4.16.4]
- P3962_11745: D-alanyl-D-alanine carboxypeptidase [K07258; EC 3.4.16.4]
